Path2Models BMID000000141160: Ubiquinone and other terpenoid-quinone biosynthesis
Organism: Campylobacter hominis (strain ATCC BAA-381 / LMG 19568 / NCTC 13146 / CH001A)
13 reactions and 8 genes.
The model assigns no subsystems; reactions are grouped by the KEGG pathway of their KEGG reaction, so a group may be only a fragment of its pathway. Arrows are two-way because the pipeline did not curate directions.

reaction | equation | compartment | EC | gene rule | PMID
MNXR59754_i: 4-hydroxy-3-polyprenylbenzoate carboxy-lyase | H(+) + 4-Hydroxy-3-polyprenylbenzoate <=> CO(2) + 2-Polyprenylphenol | intracellular | 4.1.1.- | CHAB381_0901 or CHAB381_0922 | -
MNXR3978_i: 3-octaprenyl-4-hydroxybenzoate carboxy-lyase | H(+) + 4-hydroxy-3-octaprenylbenzoate <=> CO(2) + 2-octaprenylphenol | intracellular | 4.1.1.- | CHAB381_0901 or CHAB381_0922 or MetaCyc_GHCX_905_MONOMER | -
MNXR15867_i: R04987 | 3-(all-trans-octaprenyl)benzene-1,2-diol + H2O + NADP(+) <=> H(+) + 2-octaprenylphenol + dioxygen + NADPH | intracellular | 1.14.13.- | - | -
MNXR120_i: 4-Hydroxyphenylpyruvate:oxygen oxidoreductase (hydroxylating,decarboxylating) | CO(2) + homogentisate <=> 3-(4-hydroxyphenyl)pyruvate + dioxygen | intracellular | 1.13.11.27 | - | -
MNXR32524_i: L-tyrosine:2-oxoglutarate aminotransferase | 2-oxoglutarate + L-tyrosine zwitterion <=> 3-(4-hydroxyphenyl)pyruvate + L-glutamate | intracellular | 2.6.1.1, 2.6.1.5, 2.6.1.57, 2.6.1.9 | CHAB381_0928 or CHAB381_1298 or MetaCyc_GHCX_932_MONOMER | -
MNXR60302_i: R06859 | H(+) + Phylloquinone + S-adenosyl-L-homocysteine <=> S-adenosyl-L-methionine + demethylphylloquinone | intracellular | 2.1.1.163 | CHAB381_1294 | -
MNXR59755_i: S-adenosyl-L-methione:demethylmenaquinone methyltransferase | H(+) + S-adenosyl-L-homocysteine + Menaquinone <=> S-adenosyl-L-methionine + 2-Demethylmenaquinone | intracellular | 2.1.1.163 | CHAB381_1294 | -
MNXR60917_i: R08774 | S-adenosyl-L-homocysteine + 2-Polyprenyl-3-methyl-6-methoxy-1,4-benzoquinone <=> S-adenosyl-L-methionine + 2-Polyprenyl-6-methoxy-1,4-benzoquinone | intracellular | 2.1.1.201 | CHAB381_1294 | -
MNXR56039_i: methyltransferase | H(+) + S-adenosyl-L-homocysteine + 2-Octaprenyl-3-methyl-6-methoxy-1,4-benzoquinone <=> S-adenosyl-L-methionine + 6-methoxy-2-octaprenyl-1,4-benzoquinone | intracellular | 2.1.1.163, 2.1.1.201 | CHAB381_1294 | -
MNXR3953_i: S-adenosyl-L-methionine:3-(all-trans-octaprenyl)benzene-1,2-diol 2-O-methyltransferase | H(+) + 2-methoxy-6-(all-trans-octaprenyl)phenol + S-adenosyl-L-homocysteine <=> S-adenosyl-L-methionine + 3-(all-trans-octaprenyl)benzene-1,2-diol | intracellular | 2.1.1.222, 2.1.1.64 | - | -
MNXR3070_i: chorismate hydroxymutase | chorismate(2-) <=> isochorismate(2-) | intracellular | 5.4.4.2, 5.4.99.6 | - | -
MNXR59756_i: Polyisopentenylpyrolinate:4-hydroxybenzoate nonaprenyltransferase | H(+) + diphosphate(3-) + 4-Hydroxy-3-polyprenylbenzoate <=> 4-hydroxybenzoate + all-trans-Polyprenyl diphosphate | intracellular | 2.5.1.-, 2.5.1.39 | CHAB381_0324 | -
MNXR55621_i: all-trans-octaprenyl-diphosphate:4-hydroxybenzoate 3-octaprenyltransferase | 4-hydroxybenzoate + all-trans-Octaprenyl diphosphate <=> diphosphate(3-) + 4-hydroxy-3-octaprenylbenzoate | intracellular | 2.5.1.-, 2.5.1.39 | CHAB381_0324 | -